Purine metabolism (De novo) in an organism or community that the file does not name
Subsystem of SRR9205802.asm1 (Gibbons-Lab/2021_microbiome_course_data), a genome-scale metabolic model of an organism or community that the file does not name. It holds 3 reactions and 4 genes.
The model file names no subsystems; reactions are grouped by the subsystem or pathway that their identifiers have in BiGG, VMH, KEGG or MetaCyc, so a group may be only a fragment of its pathway.

- ATP + Glycine + 5-Phospho-beta-D-ribosylamine <=> ADP + N1-(5-Phospho-D-ribosyl)glycinamide + H+ + Phosphate in the cytosol. Phosphoribosylamine---glycine ligase (EC 6.3.4.13), encoded by k141_3_14. KEGG R04144; MetaNetX MNXR103139.
- ATP + 2-(Formamido)-N1-(5-phospho-D-ribosyl)acetamidine => ADP + 5-amino-1-(5-phospho-D-ribosyl)imidazole + Phosphate + H+ in the cytosol. Phosphoribosylformylglycinamidine cyclo-ligase (EC 6.3.3.1), encoded by k141_3_17. Rhea 23032, 23033; MetaNetX MNXR138720.
- 5-amino-1-(5-phospho-D-ribosyl)imidazole + ATP + CO2 + H2O => 5-amino-1-(5-phospho-D-ribosyl)imidazole-4-carboxylate + ADP + 2 H+ + Phosphate in the cytosol. Phosphoribosylaminoimidazole carboxylase  ATP dependent, encoded by k141_3_21 and k141_3_22. MetaNetX MNXR95643.

Genes: k141_3_21, k141_3_22, k141_3_14, k141_3_17